One subsystem of fisetin_model (AndrasHartmann/OptPipe), a genome-scale metabolic model of an organism or community that the file does not name: 8 reactions and 8 genes.

1. rmlA2
   GDP C10H12N5O11P2 + D-Mannose 1-phosphate → 3 H+ + Phosphate + GDP D mannose C16H23N5O16P2  (cytoplasm)
   Genes: rmlA2

2. glmS
   D-Fructose 6-phosphate + L-Glutamine → L-Glutamate + D-Glucosamine 6-phosphate  (cytoplasm)
   Genes: glmS

3. pmmB 2
   D-Glucosamine 6-phosphate → D-Glucosamine 1-phosphate  (cytoplasm)
   Genes: pmmB_2

4. r2.3.1.157
   Acetyl-CoA + D-Glucosamine 1-phosphate → CoA + N-Acetyl-D-glucosamine 1-phosphate  (cytoplasm)
   Genes: r2.3.1.157

5. glmU
   UTP C9H11N2O15P3 + N-Acetyl-D-glucosamine 1-phosphate → Diphosphate + UDP-N-acetyl-D-glucosamine  (cytoplasm)
   Genes: glmU

6. murA
   Phosphoenolpyruvate + UDP-N-acetyl-D-glucosamine → 3 H+ + Phosphate + UDP-N-acetyl-3-O-(1-carboxyvinyl)-D-glucosamine  (cytoplasm)
   Genes: murA

7. murB
   H+ + NADPH + UDP-N-acetyl-3-O-(1-carboxyvinyl)-D-glucosamine → NADP+ + UDP-N-acetylmuramate  (cytoplasm)
   Genes: murB

8. galU1
   UTP C9H11N2O15P3 + D-Glucose 1-phosphate ⇌ Diphosphate + UDPglucose  (cytoplasm)
   Genes: galU1

Genes: rmlA2, glmU, glmS, pmmB_2, r2.3.1.157, galU1, murB, murA

Subsystem: Cell Envelope Biosynthesis